One subsystem of SRR9222409.asm1 (Gibbons-Lab/2021_microbiome_course_data), a genome-scale metabolic model of an organism or community that the file does not name: 40 reactions and 25 genes.
The model file names no subsystems; reactions are grouped by the subsystem or pathway that their identifiers have in BiGG, VMH, KEGG or MetaCyc, so a group may be only a fragment of its pathway.

reaction | equation | compartment | EC | gene rule | PMID
L arabinitol transport via passive diffusion | L Arabinitol [extracellular space] ⇌ L Arabinitol [cytosol] | several | - | - | -
Acetaldehyde reversible transport | Acetaldehyde [extracellular space] ⇌ Acetaldehyde [cytosol] | several | - | none (spontaneous) | -
Transport of N-Acetyl-L-Glutamate, Diffusion | N-Acetyl-L-glutamate [cytosol] ⇌ N-Acetyl-L-glutamate [extracellular space] | several | - | - | -
L alanine reversible transport via proton symport | L-Alanine [extracellular space] + H+ [extracellular space] → L-Alanine [cytosol] + H+ [cytosol] | several | - | k141_26_44 | -
Alanine-Sodium symporter | L-Alanine [extracellular space] + Sodium [extracellular space] → L-Alanine [cytosol] + Sodium [cytosol] | several | - | k141_24_93 or k141_26_34 or k141_26_44 or k141_27_16 | -
L arganine reversible transport via proton symport | L-Arginine [extracellular space] + H+ [extracellular space] → L-Arginine [cytosol] + H+ [cytosol] | several | - | k141_24_93 | -
ARGtiDF | L-Arginine [extracellular space] ⇌ L-Arginine [cytosol] | several | - | k141_24_93 | -
L-asparagine transport in via sodium symport | L-Asparagine [extracellular space] + Sodium [extracellular space] → L-Asparagine [cytosol] + Sodium [cytosol] | several | - | k141_26_34 | -
Benzoate transport (diffusion) | Benzoate [extracellular space] ⇌ Benzoate [cytosol] | several | - | none (spontaneous) | -
CAATPS | ATP [cytosol] + 2 Calcium [cytosol] + H2O [cytosol] → ADP [cytosol] + 2 Calcium [extracellular space] + H+ [extracellular space] + Phosphate [cytosol] | several | - | k141_93_193 | -
CO2 transporter via diffusion | CO2 [extracellular space] ⇌ CO2 [cytosol] | several | - | k141_75_53 (can also be spontaneous) | -
Cytidine transport in via sodium symport | Cytidine [extracellular space] + Sodium [extracellular space] → Cytidine [cytosol] + Sodium [cytosol] | several | - | k141_75_43 | -
Deoxyadenosine transport in via proton symport | Deoxyadenosine [extracellular space] + H+ [extracellular space] → Deoxyadenosine [cytosol] + H+ [cytosol] | several | - | k141_75_43 | -
Deoxycytidine transport in via proton symport | Deoxycytidine [extracellular space] + H+ [extracellular space] → Deoxycytidine [cytosol] + H+ [cytosol] | several | - | k141_75_43 | -
Deoxyuridine transport in via proton symport | Deoxyuridine [extracellular space] + H+ [extracellular space] → Deoxyuridine [cytosol] + H+ [cytosol] | several | - | k141_75_43 | -
Iron  II  transport | Fe2+ [extracellular space] → Fe2+ [cytosol] | several | - | k141_18_19 or k141_24_144 or k141_24_247 or k141_27_46 or k141_59_79 | -
D-glucose transport in via proton symport | D-Glucose [extracellular space] + H+ [extracellular space] → D-Glucose [cytosol] + H+ [cytosol] | several | - | k141_59_103 | -
Glyceraldehyde facilitated diffusion | D-Glyceraldehyde [extracellular space] ⇌ D-Glyceraldehyde [cytosol] | several | - | k141_75_53 | -
Glycerol transport via channel | Glycerol [cytosol] ⇌ Glycerol [extracellular space] | several | - | k141_75_53 | -
Glycine reversible transport via proton symport | Glycine [extracellular space] + H+ [extracellular space] → Glycine [cytosol] + H+ [cytosol] | several | - | k141_26_44 | -
Glycine transport via sodium symport | Glycine [extracellular space] + Sodium [extracellular space] → Glycine [cytosol] + Sodium [cytosol] | several | - | k141_26_34 or k141_27_16 | -
Guanine transport | Guanine [extracellular space] ⇌ Guanine [cytosol] | several | - | k141_27_71 | -
H2O transport via diffusion | H2O [extracellular space] ⇌ H2O [cytosol] | several | - | k141_75_53 (can also be spontaneous) | -
Potassium reversible transport  via proton symport | H+ [extracellular space] + Potassium [extracellular space] → H+ [cytosol] + Potassium [cytosol] | several | - | k141_15_55 | -
LYStiDF | L-Lysine [extracellular space] ⇌ L-Lysine [cytosol] | several | - | k141_24_93 | -
D mannose transport in via proton symport | H+ [extracellular space] + D-Mannose [extracellular space] → H+ [cytosol] + D-Mannose [cytosol] | several | - | k141_15_51 | -
Sodium proton antiporter  HNA is 11 | H+ [extracellular space] + Sodium [cytosol] → H+ [cytosol] + Sodium [extracellular space] | several | - | k141_0_19 or k141_0_20 or k141_53_25 or k141_55_49 or k141_71_55 or k141_79_93 | -
Nicotinamide acid uptake | Nicotinamide [extracellular space] ⇌ Nicotinamide [cytosol] | several | - | - | -
NO transport (diffusion) | Nitric oxide [extracellular space] ⇌ Nitric oxide [cytosol] | several | - | - | -
Ornithine transport via diffusion | Ornithine [extracellular space] ⇌ Ornithine [cytosol] | several | - | k141_24_93 | -
Heme transport | Protoheme [extracellular space] ⇌ Protoheme [cytosol] | several | - | - | -
L proline reversible transport via proton symport | H+ [extracellular space] + L-Proline [extracellular space] → H+ [cytosol] + L-Proline [cytosol] | several | - | k141_18_101 | -
Spermidine transport in via proton antiport | H+ [extracellular space] + Spermidine [cytosol] → H+ [cytosol] + Spermidine [extracellular space] | several | - | - | -
Succinate transport via proton symport | H+ [extracellular space] + Succinate [extracellular space] → H+ [cytosol] + Succinate [cytosol] | several | - | k141_83_281 | -
Thymidine transport in via sodium symport | Sodium [extracellular space] + Thymidine [extracellular space] → Sodium [cytosol] + Thymidine [cytosol] | several | - | k141_75_43 | -
Thymine reversible transport via facilated diffusion | Thymine [extracellular space] ⇌ Thymine [cytosol] | several | - | k141_27_71 | -
Uracil transport via facilated diffusion | Uracil [extracellular space] ⇌ Uracil [cytosol] | several | - | k141_27_71 | -
Urea transport via facilitate diffusion | Urea [extracellular space] ⇌ Urea [cytosol] | several | - | k141_75_53 | -
Uridine transport in via proton symport | H+ [extracellular space] + Uridine [extracellular space] → H+ [cytosol] + Uridine [cytosol] | several | - | k141_75_43 | -
D xylose reversible transport | D-Xylose [extracellular space] ⇌ D-Xylose [cytosol] | several | - | k141_59_57 | -

Subsystem: Transport, extracellular